Sphingolipid metabolism in Saccharomyces cerevisiae S288C
Subsystem of The Consensus Genome-Scale Metabolic Model of Yeast (hongzhonglu/digital_cell_course), a genome-scale metabolic model of Saccharomyces cerevisiae S288C. It holds 79 reactions and 10 genes.

reaction | equation | compartment | EC | gene rule | PMID
r_0041: 3-dehydrosphinganine reductase | 3-ketosphinganine + H+ + NADPH => NADP(+) + sphinganine | endoplasmic reticulum | 1.1.1.102 | TSC10 | 18296751, 9804843
r_0263: ceramide-1 synthase (24C) | sphinganine + tetracosanoyl-CoA => ceramide-1 (C24) + CoA + H+ | endoplasmic reticulum | 2.3.1.24 | LAC1 and LAG1 and LIP1 | 11387200, 15692566, 18296751
r_0260: ceramide-1 hydroxylase (24C) | ceramide-1 (C24) + H+ + NADPH + oxygen => ceramide-2' (C24) + H2O + NADP(+) | endoplasmic reticulum | 1.-.-.- | SCS7 | 18296751, 9368039
r_0340: dihydroceramidase | lignoceric acid + sphinganine <=> ceramide-1 (C24) + H2O | endoplasmic reticulum | 3.5.1.- | YDC1 | 10900202, 18296751
r_0264: ceramide-1 synthase (26C) | hexacosanoyl-CoA + sphinganine => ceramide-1 (C26) + CoA + H+ | endoplasmic reticulum | 2.3.1.24 | LAC1 and LAG1 and LIP1 | 11387200, 15692566, 18296751
r_0262: ceramide-1 hydroxylase (26C) | ceramide-1 (C26) + H+ + NADPH + oxygen => ceramide-2' (C26) + H2O + NADP(+) | endoplasmic reticulum | 1.-.-.- | SCS7 | 18296751, 9368039
r_0341: dihydroceramidase | cerotic acid + sphinganine <=> ceramide-1 (C26) + H2O | endoplasmic reticulum | 3.5.1.- | YDC1 | 10900202, 18296751
r_1007: sphingolipid long chain base kinase (sphinganine) | ATP + sphinganine => ADP + H+ + sphinganine 1-phosphate | endoplasmic reticulum | 2.7.1.91 | LCB5 or LCB4 | 18296751, 9677363
r_0596: IPS phospholipase C | H2O + mannosylinositol phosphorylceramide A (C24) => ceramide-1 (C24) + mannose-1D-myo-inositol 1-phosphate | endoplasmic reticulum | 3.1.4.- | ISC1 | 11006294, 18296751
r_0597: IPS phospholipase C | H2O + mannosylinositol phosphorylceramide A (C26) => ceramide-1 (C26) + mannose-1D-myo-inositol 1-phosphate | endoplasmic reticulum | 3.1.4.- | ISC1 | 11006294, 18296751
r_0598: IPS phospholipase C | H2O + mannosylinositol phosphorylceramide B' (C24) => ceramide-2' (C24) + mannose-1D-myo-inositol 1-phosphate | endoplasmic reticulum | 3.1.4.- | ISC1 | 11006294, 18296751
r_0599: IPS phospholipase C | H2O + mannosylinositol phosphorylceramide B' (C26) => ceramide-2' (C26) + mannose-1D-myo-inositol 1-phosphate | endoplasmic reticulum | 3.1.4.- | ISC1 | 11006294, 18296751
r_0600: IPS phospholipase C | H2O + mannosylinositol phosphorylceramide B (C24) => ceramide-2 (C24) + mannose-1D-myo-inositol 1-phosphate | endoplasmic reticulum | 3.1.4.- | ISC1 | 11006294, 18296751
r_0267: ceramide-3 synthase (24C) | ceramide-2 (C24) + H+ + NADPH + oxygen => ceramide-3 (C24) + H2O + NADP(+) | endoplasmic reticulum | 1.-.-.- | SCS7 | 18296751, 9368039
r_0269: ceramide-4 synthase (24C) | ceramide-3 (C24) + H+ + NADPH + oxygen => ceramide-4 (C24) + H2O + NADP(+) | endoplasmic reticulum | 1.-.-.- | SCS7 | 18296751, 9368039
r_0342: dihydroceramidase | ceramide-2 (C24) + H2O => lignoceric acid + phytosphingosine | endoplasmic reticulum | 3.5.1.- | YDC1 | 10900202, 18296751
r_0265: ceramide-2 synthase (24C) | phytosphingosine + tetracosanoyl-CoA => ceramide-2 (C24) + CoA + H+ | endoplasmic reticulum | 2.3.1.24 | LAC1 and LAG1 and LIP1 | 11387200, 15692566, 18296751
r_0266: ceramide-2 synthase (26C) | hexacosanoyl-CoA + phytosphingosine => ceramide-2 (C26) + CoA + H+ | endoplasmic reticulum | 2.3.1.24 | LAC1 and LAG1 and LIP1 | 11387200, 15692566, 18296751
r_0268: ceramide-3 synthase (26C) | ceramide-2 (C26) + H+ + NADPH + oxygen => ceramide-3 (C26) + H2O + NADP(+) | endoplasmic reticulum | 1.-.-.- | SCS7 | 18296751, 9368039
r_0270: ceramide-4 synthase (26C) | ceramide-3 (C26) + H+ + NADPH + oxygen => ceramide-4 (C26) + H2O + NADP(+) | endoplasmic reticulum | 1.-.-.- | SCS7 | 18296751, 9368039
r_0343: dihydroceramidase | ceramide-2 (C26) + H2O => cerotic acid + phytosphingosine | endoplasmic reticulum | 3.5.1.- | YDC1 | 10900202, 18296751
r_1006: sphingolipid long chain base kinase (phytosphingosine) | ATP + phytosphingosine => ADP + H+ + phytosphingosine 1-phosphate | endoplasmic reticulum | 2.7.1.91 | LCB5 or LCB4 | 18296751, 9677363
r_0601: IPS phospholipase C | H2O + mannosylinositol phosphorylceramide B (C26) => ceramide-2 (C26) + mannose-1D-myo-inositol 1-phosphate | endoplasmic reticulum | 3.1.4.- | ISC1 | 11006294, 18296751
r_0602: IPS phospholipase C | H2O + mannosylinositol phosphorylceramide C (C24) => ceramide-3 (C24) + mannose-1D-myo-inositol 1-phosphate | endoplasmic reticulum | 3.1.4.- | ISC1 | 11006294, 18296751
r_0603: IPS phospholipase C | H2O + mannosylinositol phosphorylceramide C (C26) => ceramide-3 (C26) + mannose-1D-myo-inositol 1-phosphate | endoplasmic reticulum | 3.1.4.- | ISC1 | 11006294, 18296751
r_0604: IPS phospholipase C | H2O + mannosylinositol phosphorylceramide D (C24) => ceramide-4 (C24) + mannose-1D-myo-inositol 1-phosphate | endoplasmic reticulum | 3.1.4.- | ISC1 | 11006294, 18296751
r_0605: IPS phospholipase C | H2O + mannosylinositol phosphorylceramide D (C26) => ceramide-4 (C26) + mannose-1D-myo-inositol 1-phosphate | endoplasmic reticulum | 3.1.4.- | ISC1 | 11006294, 18296751
r_0606: IPS phospholipase C | H2O + inositol phosphomannosylinositol phosphoceramide A (C24) => ceramide-1 (C24) + mannose-(1D-myo-inositol 1-phosphate)2 | endoplasmic reticulum | 3.1.4.- | ISC1 | 11006294, 18296751
r_0607: IPS phospholipase C | H2O + inositol phosphomannosylinositol phosphoceramide A (C26) => ceramide-1 (C26) + mannose-(1D-myo-inositol 1-phosphate)2 | endoplasmic reticulum | 3.1.4.- | ISC1 | 11006294, 18296751
r_0608: IPS phospholipase C | H2O + inositol phosphomannosylinositol phosphoceramide B' (C24) => ceramide-2' (C24) + mannose-(1D-myo-inositol 1-phosphate)2 | endoplasmic reticulum | 3.1.4.- | ISC1 | 11006294, 18296751
r_0609: IPS phospholipase C | H2O + inositol phosphomannosylinositol phosphoceramide B' (C26) => ceramide-2' (C26) + mannose-(1D-myo-inositol 1-phosphate)2 | endoplasmic reticulum | 3.1.4.- | ISC1 | 11006294, 18296751
r_0610: IPS phospholipase C | H2O + inositol phosphomannosylinositol phosphoceramide B (C24) => ceramide-2 (C24) + mannose-(1D-myo-inositol 1-phosphate)2 | endoplasmic reticulum | 3.1.4.- | ISC1 | 11006294, 18296751
r_0611: IPS phospholipase C | H2O + inositol phosphomannosylinositol phosphoceramide B (C26) => ceramide-2 (C26) + mannose-(1D-myo-inositol 1-phosphate)2 | endoplasmic reticulum | 3.1.4.- | ISC1 | 11006294, 18296751
r_0612: IPS phospholipase C | H2O + inositol phosphomannosylinositol phosphoceramide C (C24) => ceramide-3 (C24) + mannose-(1D-myo-inositol 1-phosphate)2 | endoplasmic reticulum | 3.1.4.- | ISC1 | 11006294, 18296751
r_0613: IPS phospholipase C | H2O + inositol phosphomannosylinositol phosphoceramide C (C26) => ceramide-3 (C26) + mannose-(1D-myo-inositol 1-phosphate)2 | endoplasmic reticulum | 3.1.4.- | ISC1 | 11006294, 18296751
r_0614: IPS phospholipase C | H2O + inositol phosphomannosylinositol phosphoceramide D (C24) => ceramide-4 (C24) + mannose-(1D-myo-inositol 1-phosphate)2 | endoplasmic reticulum | 3.1.4.- | ISC1 | 11006294, 18296751
r_0615: IPS phospholipase C | H2O + inositol phosphomannosylinositol phosphoceramide D (C26) => ceramide-4 (C26) + mannose-(1D-myo-inositol 1-phosphate)2 | endoplasmic reticulum | 3.1.4.- | ISC1 | 11006294, 18296751
r_0616: IPS phospholipase C | H2O + inositol-P-ceramide A (C24) => 1D-myo-inositol 3-phosphate + ceramide-1 (C24) + 2 H+ | mitochondrion | 3.1.4.- | ISC1 | 17880915, 18296751
r_0617: IPS phospholipase C | H2O + inositol-P-ceramide A (C26) => 1D-myo-inositol 3-phosphate + ceramide-1 (C26) + 2 H+ | mitochondrion | 3.1.4.- | ISC1 | 17880915, 18296751
r_0618: IPS phospholipase C | H2O + inositol-P-ceramide B' (C24) => 1D-myo-inositol 3-phosphate + ceramide-2' (C24) + 2 H+ | mitochondrion | 3.1.4.- | ISC1 | 17880915, 18296751
r_0619: IPS phospholipase C | H2O + inositol-P-ceramide B' (C26) => 1D-myo-inositol 3-phosphate + ceramide-2' (C26) + 2 H+ | mitochondrion | 3.1.4.- | ISC1 | 17880915, 18296751
r_0620: IPS phospholipase C | H2O + inositol-P-ceramide B (C24) => 1D-myo-inositol 3-phosphate + ceramide-2 (C24) + 2 H+ | mitochondrion | 3.1.4.- | ISC1 | 17880915, 18296751
r_0621: IPS phospholipase C | H2O + inositol-P-ceramide B (C26) => 1D-myo-inositol 3-phosphate + ceramide-2 (C26) + 2 H+ | mitochondrion | 3.1.4.- | ISC1 | 17880915, 18296751
r_0622: IPS phospholipase C | H2O + inositol-P-ceramide C (C24) => 1D-myo-inositol 3-phosphate + ceramide-3 (C24) + 2 H+ | mitochondrion | 3.1.4.- | ISC1 | 17880915, 18296751
r_0623: IPS phospholipase C | H2O + inositol-P-ceramide C (C26) => 1D-myo-inositol 3-phosphate + ceramide-3 (C26) + 2 H+ | mitochondrion | 3.1.4.- | ISC1 | 17880915, 18296751
r_0624: IPS phospholipase C | H2O + inositol-P-ceramide D (C24) => 1D-myo-inositol 3-phosphate + ceramide-4 (C24) + 2 H+ | mitochondrion | 3.1.4.- | ISC1 | 17880915, 18296751
r_0625: IPS phospholipase C | H2O + inositol-P-ceramide D (C26) => 1D-myo-inositol 3-phosphate + ceramide-4 (C26) + 2 H+ | mitochondrion | 3.1.4.- | ISC1 | 17880915, 18296751
r_0626: IPS phospholipase C | H2O + mannosylinositol phosphorylceramide A (C24) => ceramide-1 (C24) + mannose-1D-myo-inositol 1-phosphate | mitochondrion | 3.1.4.- | ISC1 | 17880915, 18296751
r_0627: IPS phospholipase C | H2O + mannosylinositol phosphorylceramide A (C26) => ceramide-1 (C26) + mannose-1D-myo-inositol 1-phosphate | mitochondrion | 3.1.4.- | ISC1 | 17880915, 18296751
r_0628: IPS phospholipase C | H2O + mannosylinositol phosphorylceramide B' (C24) => ceramide-2' (C24) + mannose-1D-myo-inositol 1-phosphate | mitochondrion | 3.1.4.- | ISC1 | 17880915, 18296751
r_0629: IPS phospholipase C | H2O + mannosylinositol phosphorylceramide B' (C26) => ceramide-2' (C26) + mannose-1D-myo-inositol 1-phosphate | mitochondrion | 3.1.4.- | ISC1 | 17880915, 18296751
r_0630: IPS phospholipase C | H2O + mannosylinositol phosphorylceramide B (C24) => ceramide-2 (C24) + mannose-1D-myo-inositol 1-phosphate | mitochondrion | 3.1.4.- | ISC1 | 17880915, 18296751
r_0631: IPS phospholipase C | H2O + mannosylinositol phosphorylceramide B (C26) => ceramide-2 (C26) + mannose-1D-myo-inositol 1-phosphate | mitochondrion | 3.1.4.- | ISC1 | 17880915, 18296751
r_0632: IPS phospholipase C | H2O + mannosylinositol phosphorylceramide C (C24) => ceramide-3 (C24) + mannose-1D-myo-inositol 1-phosphate | mitochondrion | 3.1.4.- | ISC1 | 17880915, 18296751
r_0633: IPS phospholipase C | H2O + mannosylinositol phosphorylceramide C (C26) => ceramide-3 (C26) + mannose-1D-myo-inositol 1-phosphate | mitochondrion | 3.1.4.- | ISC1 | 17880915, 18296751
r_0634: IPS phospholipase C | H2O + mannosylinositol phosphorylceramide D (C24) => ceramide-4 (C24) + mannose-1D-myo-inositol 1-phosphate | mitochondrion | 3.1.4.- | ISC1 | 17880915, 18296751
r_0635: IPS phospholipase C | H2O + mannosylinositol phosphorylceramide D (C26) => ceramide-4 (C26) + mannose-1D-myo-inositol 1-phosphate | mitochondrion | 3.1.4.- | ISC1 | 17880915, 18296751
r_0636: IPS phospholipase C | H2O + inositol phosphomannosylinositol phosphoceramide A (C24) => ceramide-1 (C24) + mannose-(1D-myo-inositol 1-phosphate)2 | mitochondrion | 3.1.4.- | ISC1 | 17880915, 18296751
r_0637: IPS phospholipase C | H2O + inositol phosphomannosylinositol phosphoceramide A (C26) => ceramide-1 (C26) + mannose-(1D-myo-inositol 1-phosphate)2 | mitochondrion | 3.1.4.- | ISC1 | 17880915, 18296751
r_0638: IPS phospholipase C | H2O + inositol phosphomannosylinositol phosphoceramide B' (C24) => ceramide-2' (C24) + mannose-(1D-myo-inositol 1-phosphate)2 | mitochondrion | 3.1.4.- | ISC1 | 17880915, 18296751
r_0639: IPS phospholipase C | H2O + inositol phosphomannosylinositol phosphoceramide B' (C26) => ceramide-2' (C26) + mannose-(1D-myo-inositol 1-phosphate)2 | mitochondrion | 3.1.4.- | ISC1 | 17880915, 18296751
r_0640: IPS phospholipase C | H2O + inositol phosphomannosylinositol phosphoceramide B (C24) => ceramide-2 (C24) + mannose-(1D-myo-inositol 1-phosphate)2 | mitochondrion | 3.1.4.- | ISC1 | 17880915, 18296751
r_0641: IPS phospholipase C | H2O + inositol phosphomannosylinositol phosphoceramide B (C26) => ceramide-2 (C26) + mannose-(1D-myo-inositol 1-phosphate)2 | mitochondrion | 3.1.4.- | ISC1 | 17880915, 18296751
r_0642: IPS phospholipase C | H2O + inositol phosphomannosylinositol phosphoceramide C (C24) => ceramide-3 (C24) + mannose-(1D-myo-inositol 1-phosphate)2 | mitochondrion | 3.1.4.- | ISC1 | 17880915, 18296751
r_0643: IPS phospholipase C | H2O + inositol phosphomannosylinositol phosphoceramide C (C26) => ceramide-3 (C26) + mannose-(1D-myo-inositol 1-phosphate)2 | mitochondrion | 3.1.4.- | ISC1 | 17880915, 18296751
r_0644: IPS phospholipase C | H2O + inositol phosphomannosylinositol phosphoceramide D (C24) => ceramide-4 (C24) + mannose-(1D-myo-inositol 1-phosphate)2 | mitochondrion | 3.1.4.- | ISC1 | 17880915, 18296751
r_0645: IPS phospholipase C | H2O + inositol phosphomannosylinositol phosphoceramide D (C26) => ceramide-4 (C26) + mannose-(1D-myo-inositol 1-phosphate)2 | mitochondrion | 3.1.4.- | ISC1 | 17880915, 18296751
r_0646: IPS phospholipase C | H2O + inositol-P-ceramide A (C24) => 1D-myo-inositol 1-phosphate + ceramide-1 (C24) + 2 H+ | endoplasmic reticulum | 3.1.4.- | ISC1 | 11006294, 18296751
r_0647: IPS phospholipase C | H2O + inositol-P-ceramide A (C26) => 1D-myo-inositol 1-phosphate + ceramide-1 (C26) + 2 H+ | endoplasmic reticulum | 3.1.4.- | ISC1 | 11006294, 18296751
r_0648: IPS phospholipase C | H2O + inositol-P-ceramide B' (C24) => 1D-myo-inositol 1-phosphate + ceramide-2' (C24) + 2 H+ | endoplasmic reticulum | 3.1.4.- | ISC1 | 11006294, 18296751
r_0649: IPS phospholipase C | H2O + inositol-P-ceramide B' (C26) => 1D-myo-inositol 1-phosphate + ceramide-2' (C26) + 2 H+ | endoplasmic reticulum | 3.1.4.- | ISC1 | 11006294, 18296751
r_0650: IPS phospholipase C | H2O + inositol-P-ceramide B (C24) => 1D-myo-inositol 1-phosphate + ceramide-2 (C24) + 2 H+ | endoplasmic reticulum | 3.1.4.- | ISC1 | 11006294, 18296751
r_0651: IPS phospholipase C | H2O + inositol-P-ceramide B (C26) => 1D-myo-inositol 1-phosphate + ceramide-2 (C26) + 2 H+ | endoplasmic reticulum | 3.1.4.- | ISC1 | 11006294, 18296751
r_0652: IPS phospholipase C | H2O + inositol-P-ceramide C (C24) => 1D-myo-inositol 1-phosphate + ceramide-3 (C24) + 2 H+ | endoplasmic reticulum | 3.1.4.- | ISC1 | 11006294, 18296751
r_0653: IPS phospholipase C | H2O + inositol-P-ceramide C (C26) => 1D-myo-inositol 1-phosphate + ceramide-3 (C26) + 2 H+ | endoplasmic reticulum | 3.1.4.- | ISC1 | 11006294, 18296751
r_0654: IPS phospholipase C | H2O + inositol-P-ceramide D (C24) => 1D-myo-inositol 1-phosphate + ceramide-4 (C24) + 2 H+ | endoplasmic reticulum | 3.1.4.- | ISC1 | 11006294, 18296751
r_0655: IPS phospholipase C | H2O + inositol-P-ceramide D (C26) => 1D-myo-inositol 1-phosphate + ceramide-4 (C26) + 2 H+ | endoplasmic reticulum | 3.1.4.- | ISC1 | 11006294, 18296751
r_4295: 2-Propyn-1-al:NAD+ oxidoreductase | H2O + NAD + 2-Propynal <=> 2 H+ + NADH + Propynoate | cytoplasm | 1.2.1.3 | HFD1 | -
r_4300: 3alpha,7alpha-Dihydroxy-5beta-cholestan-26-al:NAD+ oxidoreductase | H2O + NAD + 3alpha,7alpha-Dihydroxy-5beta-cholestan-26-al <=> 2 H+ + NADH + 3alpha,7alpha-Dihydroxy-5beta-cholestanate | cytoplasm | 1.2.1.3 | HFD1 | -